One subsystem of BiGGr 562_13772, a genome-scale metabolic model of Escherichia coli (genome 562.13772): 7 reactions and 10 genes.
The model file names no subsystems; reactions are grouped by the subsystem or pathway that their identifiers have in BiGG, VMH, KEGG or MetaCyc, so a group may be only a fragment of its pathway.

1. Isocitrate lyase, EC 4.1.3.1
   isocitrate(3-) -> glyoxylate + succinate(2-)  (cytosol)
   Genes: CBFPGKDP_04235

2. malate synthase, EC 2.3.3.9
   acetyl-CoA(4-) + glyoxylate + H2O -> coenzyme A(4-) + hydron + (S)-malate(2-)  (cytosol)
   Genes: CBFPGKDP_04234 or CBFPGKDP_03112

3. malic enzyme (NAD), EC 1.1.1.38, 1.1.1.39
   (S)-malate(2-) + NAD(1-) -> CO2 + NADH(2-) + pyruvate  (cytosol)
   Genes: CBFPGKDP_01365

4. malic enzyme (NADP), EC 1.1.1.40
   (S)-malate(2-) + NADP(3-) -> CO2 + NADPH(4-) + pyruvate  (cytosol)
   Genes: CBFPGKDP_02433

5. inorganic triphosphatase, EC 3.6.1.25
   H2O + triphosphate(4-) -> hydron + phosphate + diphosphate(3-)  (cytosol)
   Genes: CBFPGKDP_02480 or CBFPGKDP_02711 or CBFPGKDP_03192

6. phosphoenolpyruvate carboxykinase, EC 4.1.1.49
   ATP(4-) + oxaloacetate(2-) -> ADP(3-) + CO2 + phosphonatoenolpyruvate  (cytosol)
   Genes: CBFPGKDP_03522

7. phosphoenolpyruvate carboxylase, EC 4.1.1.31
   CO2 + H2O + phosphonatoenolpyruvate -> hydron + oxaloacetate(2-) + phosphate  (cytosol)
   Genes: CBFPGKDP_04174

Genes: CBFPGKDP_03522, CBFPGKDP_01365, CBFPGKDP_04235, CBFPGKDP_04174, CBFPGKDP_04234, CBFPGKDP_03112, CBFPGKDP_02433, CBFPGKDP_02480, CBFPGKDP_02711, CBFPGKDP_03192

Subsystem: Anaplerotic Reactions